A KEGG organism pathway
Organism: Escherichia coli K-12 MDS42 (Prokaryotes > Bacteria > Enterobacteria > Escherichia) (part 2 of 3)
Genes are placed on KEGG's reference pathway by orthology. The organism may not use every step.

[Reaction sequence 13]
Step 5: O-Phospho-L-homoserine <=> L-Threonine. O-Phospho-L-homoserine + H2O <=> L-Threonine + Orthophosphate (R01466, EC 4.2.3.1). Catalysed by threonine synthase: thrC (ECMDS42_0004).

[Reaction sequence 14]
Step 1: L-Valine <=> 3-Methyl-2-oxobutanoic acid. Reaction R01214 (ilvE), as in step 5 of reaction sequence 2.
Step 2: 3-Methyl-2-oxobutanoic acid <=> 2-Dehydropantoate. 5,10-Methylenetetrahydrofolate + 3-Methyl-2-oxobutanoic acid + H2O <=> Tetrahydrofolate + 2-Dehydropantoate (R01226, EC 2.1.2.11). Catalysed by 3-methyl-2-oxobutanoate hydroxymethyltransferase: panB (ECMDS42_0125).
Step 3: 2-Dehydropantoate <=> (R)-Pantoate. (R)-Pantoate + NADP+ <=> 2-Dehydropantoate + NADPH + H+ (R02472, EC 1.1.1.169). Catalysed by 2-dehydropantoate 2-reductase: panE (ECMDS42_0324).
Step 4: New starting compound: L-Aspartate <=> beta-Alanine. L-Aspartate <=> beta-Alanine + CO2 (R00489, EC 4.1.1.11, 4.1.1.15). Catalysed by aspartate 1-decarboxylase: panD (ECMDS42_0122); glutamate decarboxylase: gadB (ECMDS42_1205), gadA (ECMDS42_2952).
Step 5: (R)-Pantoate + beta-Alanine <=> Pantothenate. ATP + (R)-Pantoate + beta-Alanine <=> AMP + Diphosphate + Pantothenate (R02473, EC 6.3.2.1). Catalysed by pantoate--beta-alanine ligase: panC (ECMDS42_0124).

[Reaction sequence 15]
Step 1: 3-Methyl-2-oxobutanoic acid + Acetyl-CoA <=> alpha-Isopropylmalate. alpha-Isopropylmalate + CoA <=> Acetyl-CoA + 3-Methyl-2-oxobutanoic acid + H2O (R01213, EC 2.3.3.13). Catalysed by 2-isopropylmalate synthase: leuA (ECMDS42_0068).
Step 2: alpha-Isopropylmalate <=> (2R,3S)-3-Isopropylmalate. alpha-Isopropylmalate <=> 2-Isopropylmaleate + H2O (R03968, EC 4.2.1.33). Catalysed by 3-isopropylmalate/(R)-2-methylmalate dehydratase large subunit: leuC (ECMDS42_0066); 3-isopropylmalate/(R)-2-methylmalate dehydratase small subunit: leuD (ECMDS42_0065). Then: (2R,3S)-3-Isopropylmalate <=> 2-Isopropylmaleate + H2O (R04001, EC 4.2.1.33). Catalysed by 3-isopropylmalate/(R)-2-methylmalate dehydratase large subunit: leuC; 3-isopropylmalate/(R)-2-methylmalate dehydratase small subunit: leuD.
Step 3: (2R,3S)-3-Isopropylmalate => 4-Methyl-2-oxopentanoate. (2R,3S)-3-Isopropylmalate + NAD+ <=> (2S)-2-Isopropyl-3-oxosuccinate + NADH + H+ (R04426, EC 1.1.1.85). Catalysed by 3-isopropylmalate dehydrogenase: leuB (ECMDS42_0067). Then: 4-Methyl-2-oxopentanoate + CO2 <=> (2S)-2-Isopropyl-3-oxosuccinate (R01652). Non-enzymatic.

[Reaction sequence 16]
Step 1: Chorismate <=> Prephenate (R01715, EC 5.4.99.5). Catalysed by chorismate mutase / prephenate dehydratase: pheA (ECMDS42_2143); chorismate mutase / prephenate dehydrogenase: tyrA (ECMDS42_2144).
Step 2: Prephenate <=> Phenylpyruvate. Prephenate <=> Phenylpyruvate + H2O + CO2 (R01373, EC 4.2.1.51). Catalysed by chorismate mutase / prephenate dehydratase: pheA.
Step 3: Phenylpyruvate <=> L-Phenylalanine. L-Phenylalanine + 2-Oxoglutarate <=> Phenylpyruvate + L-Glutamate (R00694, EC 2.6.1.1, 2.6.1.57, 2.6.1.9). Catalysed by aspartate aminotransferase: aspC (ECMDS42_0780); histidinol-phosphate aminotransferase: hisC; aromatic-amino-acid transaminase: tyrB (ECMDS42_3492).

[Reaction sequence 17]
Step 1: L-Serine <=> O-Acetyl-L-serine. L-Serine + Acetyl-CoA <=> O-Acetyl-L-serine + CoA (R00586, EC 2.3.1.30). Catalysed by serine O-acetyltransferase: cysE (ECMDS42_3041).
Step 2: O-Acetyl-L-serine + Hydrogen sulfide <=> L-Cysteine. O-Acetyl-L-serine + Hydrogen sulfide <=> L-Cysteine + Acetate (R00897, EC 2.5.1.47). Catalysed by cysteine synthase: cysK (ECMDS42_1965).

[Reaction sequence 18 (genes listed for only part of it)]
Step 1: Dimethylallyl diphosphate + Isopentenyl diphosphate <=> Geranyl diphosphate. Dimethylallyl diphosphate + Isopentenyl diphosphate <=> Diphosphate + Geranyl diphosphate (R01658, EC 2.5.1.1). Catalysed by farnesyl diphosphate synthase: ispA (ECMDS42_0320).
Step 2: Geranyl diphosphate + Isopentenyl diphosphate <=> trans,trans-Farnesyl diphosphate. Geranyl diphosphate + Isopentenyl diphosphate <=> Diphosphate + trans,trans-Farnesyl diphosphate (R02003, EC 2.5.1.10). Catalysed by farnesyl diphosphate synthase: ispA.
Step 3: trans,trans-Farnesyl diphosphate + Isopentenyl diphosphate <=> Geranylgeranyl diphosphate. Reaction R02061. No gene is listed for this step.

[Reaction sequence 19 (genes listed for only part of it)]
Step 1: L-Aspartate <=> 4-Phospho-L-aspartate. Reaction R00480 (lysC, thrA, metL), as in step 1 of reaction sequence 13.
Step 2: 4-Phospho-L-aspartate <=> L-Aspartate 4-semialdehyde. Reaction R02291 (asd), as in step 2 of reaction sequence 13.
Step 3: L-Aspartate 4-semialdehyde <=> (2S,4S)-4-Hydroxy-2,3,4,5-tetrahydrodipicolinate. L-Aspartate 4-semialdehyde + Pyruvate <=> (2S,4S)-4-Hydroxy-2,3,4,5-tetrahydrodipicolinate + H2O (R10147, EC 4.3.3.7). Catalysed by 4-hydroxy-tetrahydrodipicolinate synthase: dapA (ECMDS42_2021).
Step 4: (2S,4S)-4-Hydroxy-2,3,4,5-tetrahydrodipicolinate <=> 2,3,4,5-Tetrahydrodipicolinate. 2,3,4,5-Tetrahydrodipicolinate + NAD+ + H2O <=> (2S,4S)-4-Hydroxy-2,3,4,5-tetrahydrodipicolinate + NADH + H+ (R04198, EC 1.17.1.8). Catalysed by 4-hydroxy-tetrahydrodipicolinate reductase: dapB (ECMDS42_0024). Alternatively: 2,3,4,5-Tetrahydrodipicolinate + NADP+ + H2O <=> (2S,4S)-4-Hydroxy-2,3,4,5-tetrahydrodipicolinate + NADPH + H+ (R04199, EC 1.17.1.8). Catalysed by 4-hydroxy-tetrahydrodipicolinate reductase: dapB.
Step 5: 2,3,4,5-Tetrahydrodipicolinate <=> LL-2,6-Diaminoheptanedioate. Reaction R07613. No gene is listed for this step.
Step 6: LL-2,6-Diaminoheptanedioate <=> meso-2,6-Diaminoheptanedioate (R02735, EC 5.1.1.7). Catalysed by diaminopimelate epimerase: dapF (ECMDS42_3250).
Step 7: meso-2,6-Diaminoheptanedioate <=> L-Lysine. meso-2,6-Diaminoheptanedioate <=> L-Lysine + CO2 (R00451, EC 4.1.1.20). Catalysed by diaminopimelate decarboxylase: lysA (ECMDS42_2346).

[Reaction sequence 20 (genes listed for only part of it)]
Step 1: Ammonia <=> L-Glutamine. ATP + L-Glutamate + Ammonia <=> ADP + Orthophosphate + L-Glutamine (R00253, EC 6.3.1.2). Catalysed by glutamine synthetase: glnA (ECMDS42_3309).
Step 2: L-Glutamine <=> Carbamoyl phosphate. 2 ATP + L-Glutamine + HCO3- + H2O <=> 2 ADP + Orthophosphate + L-Glutamate + Carbamoyl phosphate (R00575, EC 6.3.5.5). Catalysed by carbamoyl-phosphate synthase large subunit: carB (ECMDS42_0026); carbamoyl-phosphate synthase small subunit: carA (ECMDS42_0025).
Step 3: Carbamoyl phosphate <=> L-Citrulline. Carbamoyl phosphate + L-Ornithine <=> Orthophosphate + L-Citrulline (R01398, EC 2.1.3.3). Catalysed by ornithine carbamoyltransferase: argI (ECMDS42_3693).
Step 4: L-Citrulline <=> N-(L-Arginino)succinate. ATP + L-Citrulline + L-Aspartate <=> AMP + Diphosphate + N-(L-Arginino)succinate (R01954, EC 6.3.4.5). Catalysed by argininosuccinate synthase: argG (ECMDS42_2640).
Step 5: N-(L-Arginino)succinate <=> L-Arginine. N-(L-Arginino)succinate <=> Fumarate + L-Arginine (R01086, EC 4.3.2.1). Catalysed by argininosuccinate lyase: argH (ECMDS42_3397).
Step 6: L-Arginine <=> CO2 + Ammonia. Reaction R13308. No gene is listed for this step.

[Reaction sequence 21 (genes listed for only part of it)]
Step 1: D-Glucose 1-phosphate <=> ADP-glucose. ATP + D-Glucose 1-phosphate <=> Diphosphate + ADP-glucose (R00948, EC 2.7.7.27). Catalysed by glucose-1-phosphate adenylyltransferase: glgC (ECMDS42_2875).
Step 2: ADP-glucose <=> Amylose. ADP-glucose + Amylose <=> ADP + Amylose (R02421, EC 2.4.1.21). Catalysed by starch synthase: glgA (ECMDS42_2874).
Step 3: Amylose <=> Starch (R02110, EC 2.4.1.18). Catalysed by 1,4-alpha-glucan branching enzyme: glgB (ECMDS42_2877).
Step 4: Starch <=> Maltodextrin. Reaction R11261. No gene is listed for this step.
Step 5: Maltodextrin <=> 1-alpha-D-[(1->4)-alpha-D-Glucosyl](n-1)-alpha-D-glucopyranoside. Reaction R01824. No gene is listed for this step.
Step 6: 1-alpha-D-[(1->4)-alpha-D-Glucosyl](n-1)-alpha-D-glucopyranoside <=> alpha,alpha-Trehalose. Reaction R11256. No gene is listed for this step.

[Reaction sequence 22 (genes listed for only part of it)]
Step 1: D-Glucose 1-phosphate <=> dTDP-glucose. dTTP + D-Glucose 1-phosphate <=> Diphosphate + dTDP-glucose (R02328, EC 2.7.7.24). Catalysed by glucose-1-phosphate thymidylyltransferase: rffH (ECMDS42_3227).
Step 2: dTDP-glucose <=> dTDP-4-oxo-6-deoxy-D-glucose. dTDP-glucose <=> dTDP-4-oxo-6-deoxy-D-glucose + H2O (R06513, EC 4.2.1.46). Catalysed by dTDP-glucose 4,6-dehydratase: rffG (ECMDS42_3226).
Step 3: dTDP-4-oxo-6-deoxy-D-glucose <=> dTDP-4-dehydro-beta-L-rhamnose. Reaction R06514. No gene is listed for this step.
Step 4: dTDP-4-dehydro-beta-L-rhamnose <=> dTDP-L-rhamnose. Reaction R02777. No gene is listed for this step.

[Further reactions]
* 3-Oxo-OPC8-CoA <=> OPC6-CoA. OPC6-CoA + Acetyl-CoA <=> CoA + 3-Oxo-OPC8-CoA (R07891, EC 2.3.1.16). Catalysed by acetyl-CoA acyltransferase: yfcY (ECMDS42_1913), fadA (ECMDS42_3283).
* 3-Oxo-OPC6-CoA <=> OPC4-CoA. OPC4-CoA + Acetyl-CoA <=> CoA + 3-Oxo-OPC6-CoA (R07895, EC 2.3.1.16). Catalysed by acetyl-CoA acyltransferase: yfcY, fadA.
* 3-Oxo-OPC4-CoA <=> (+)-7-Isojasmonic acid CoA. (+)-7-Isojasmonic acid CoA + Acetyl-CoA <=> CoA + 3-Oxo-OPC4-CoA (R07899, EC 2.3.1.16). Catalysed by acetyl-CoA acyltransferase: yfcY, fadA.
* Acetyl-CoA <=> Acetoacetyl-CoA. 2 Acetyl-CoA <=> CoA + Acetoacetyl-CoA (R00238, EC 2.3.1.16, 2.3.1.9). Catalysed by acetyl-CoA C-acetyltransferase: atoB (ECMDS42_1792), yqeF (ECMDS42_2352); acetyl-CoA acyltransferase: yfcY, fadA.
* trans-Anhydromevalonate 5-phosphate <=> Isopentenyl phosphate. trans-Anhydromevalonate 5-phosphate <=> Isopentenyl phosphate + CO2 (R12895, EC 4.1.1.126). Catalysed by flavin prenyltransferase: ubiX.
* 2-Phosphoglycolate <=> Glycolate. 2-Phosphoglycolate + H2O <=> Glycolate + Orthophosphate (R01334, EC 3.1.3.18). Catalysed by phosphoglycolate phosphatase: gph (ECMDS42_2831).
* Hydrogen peroxide <=> Oxygen. 2 Hydrogen peroxide <=> Oxygen + 2 H2O (R00009, EC 1.11.1.6). Catalysed by catalase: katE (ECMDS42_1407).
* Glycine <=> L-Serine. 5,10-Methylenetetrahydrofolate + Glycine + H2O <=> Tetrahydrofolate + L-Serine (R00945, EC 2.1.2.1). Catalysed by glycine hydroxymethyltransferase: glyA (ECMDS42_2095).
* Hydroxypyruvate <=> D-Glycerate. D-Glycerate + NAD+ <=> Hydroxypyruvate + NADH + H+ (R01388, EC 1.1.1.81). Catalysed by glyoxylate/hydroxypyruvate/2-ketogluconate reductase: tiaE (ECMDS42_2990); glyoxylate/hydroxypyruvate reductase: ycdW (ECMDS42_0868).
* Hydroxypyruvate <=> D-Glycerate. D-Glycerate + NADP+ <=> Hydroxypyruvate + NADPH + H+ (R01392, EC 1.1.1.79, 1.1.1.81). Catalysed by glyoxylate/hydroxypyruvate/2-ketogluconate reductase: tiaE; glyoxylate/hydroxypyruvate reductase: ycdW.
* Glycine <=> Ammonia. Glycine + Tetrahydrofolate + NAD+ <=> 5,10-Methylenetetrahydrofolate + Ammonia + CO2 + NADH + H+ (R01221, EC 1.4.1.27). Catalysed by glycine cleavage system P protein (glycine dehydrogenase): gcvP (ECMDS42_2402); dihydrolipoyl dehydrogenase: lpd (ECMDS42_0107); glycine cleavage system T protein (aminomethyltransferase): gcvT (ECMDS42_2404); glycine cleavage system H protein: gcvH (ECMDS42_2403).
* 3,4-Dihydroxy-L-phenylalanine <=> 4,5-seco-Dopa. 3,4-Dihydroxy-L-phenylalanine + Oxygen <=> 4,5-seco-Dopa (R08836, EC 1.13.11.-). Catalysed by 4,5-DOPA dioxygenase extradiol: zupT (ECMDS42_2514).
* D-Fructose 6-phosphate <=> D-Mannose 6-phosphate. D-Mannose 6-phosphate <=> D-Fructose 6-phosphate (R00772, EC 5.3.1.8). Catalysed by mannose-6-phosphate isomerase: manA (ECMDS42_1283).
* Anthraniloyl-CoA <=> 2-Methylquinolin-4-ol. Anthraniloyl-CoA + 2 Malonyl-CoA <=> 2-Methylquinolin-4-ol + 3 CO2 + 3 CoA (R12049, EC 2.3.1.-). Catalysed by acyl carrier protein: acpP (ECMDS42_0915).
* Indoleglycerol phosphate <=> Indole. Indoleglycerol phosphate <=> Indole + D-Glyceraldehyde 3-phosphate (R02340, EC 4.2.1.20). Catalysed by tryptophan synthase alpha chain: trpA; tryptophan synthase beta chain: trpB.
* L-Methionine <=> S-Adenosyl-L-methionine. Orthophosphate + Diphosphate + S-Adenosyl-L-methionine <=> ATP + L-Methionine + H2O (R00177, EC 2.5.1.6). Catalysed by S-adenosylmethionine synthetase: metK (ECMDS42_2441).
* Prephenate <=> L-Arogenate. Oxaloacetate + L-Arogenate <=> L-Aspartate + Prephenate (R01731, EC 2.6.1.57). Catalysed by aromatic-amino-acid transaminase: tyrB.
* L-Arogenate <=> L-Phenylalanine. L-Arogenate <=> L-Phenylalanine + H2O + CO2 (R00691, EC 4.2.1.51). Catalysed by chorismate mutase / prephenate dehydratase: pheA.
* L-Lysine <=> Cadaverine. L-Lysine <=> Cadaverine + CO2 (R00462, EC 4.1.1.18). Catalysed by lysine decarboxylase: ldcC (ECMDS42_0173), cadA (ECMDS42_3571).
* L-Glutamate + L-Cysteine => gamma-L-Glutamyl-L-cysteine. ATP + L-Glutamate + L-Cysteine <=> ADP + Orthophosphate + gamma-L-Glutamyl-L-cysteine (R00894, EC 6.3.2.2). Catalysed by glutamate---cysteine ligase: gshA (ECMDS42_2193).
* trans,trans-Farnesyl diphosphate <=> di-trans,poly-cis-Undecaprenyl diphosphate. trans,trans-Farnesyl diphosphate + 8 Isopentenyl diphosphate <=> di-trans,poly-cis-Undecaprenyl diphosphate + 8 Diphosphate (R06447, EC 2.5.1.31). Catalysed by undecaprenyl diphosphate synthase: ispU (ECMDS42_0161).
* trans,trans-Farnesyl diphosphate <=> all-trans-Octaprenyl diphosphate. trans,trans-Farnesyl diphosphate + 5 Isopentenyl diphosphate <=> all-trans-Octaprenyl diphosphate + 5 Diphosphate (R09248, EC 2.5.1.90). Catalysed by octaprenyl-diphosphate synthase: ispB (ECMDS42_2655).
* Acyl-carrier protein + Malonyl-CoA <=> Malonyl-[acyl-carrier protein]. Malonyl-CoA + Acyl-carrier protein <=> CoA + Malonyl-[acyl-carrier protein] (R01626, EC 2.3.1.39). Catalysed by [acyl-carrier-protein] S-malonyltransferase: fabD (ECMDS42_0913).
* Acetyl-CoA <=> Malonyl-CoA. ATP + Acetyl-CoA + HCO3- <=> ADP + Orthophosphate + Malonyl-CoA (R00742, EC 6.4.1.2). Catalysed by acetyl-CoA carboxylase, biotin carboxylase subunit: accC (ECMDS42_2718); acetyl-CoA carboxylase carboxyl transferase subunit alpha: accA (ECMDS42_0172); acetyl-CoA carboxylase carboxyl transferase subunit beta: accD (ECMDS42_1887); acetyl-CoA carboxylase biotin carboxyl carrier protein: accB (ECMDS42_2717).
* Acetate <=> Acetyl-CoA. ATP + Acetate + CoA <=> AMP + Diphosphate + Acetyl-CoA (R00235, EC 6.2.1.1). Catalysed by acetyl-CoA synthetase: acs (ECMDS42_3508).
* Propanoyl-CoA + Acetyl-CoA <=> 2-Methylacetoacetyl-CoA. Propanoyl-CoA + Acetyl-CoA <=> CoA + 2-Methylacetoacetyl-CoA (R00927, EC 2.3.1.16). Catalysed by acetyl-CoA acyltransferase: yfcY, fadA.
* cis-beta-D-Glucosyl-2-hydroxycinnamate <=> cis-2-Hydroxycinnamate. cis-beta-D-Glucosyl-2-hydroxycinnamate + H2O <=> cis-2-Hydroxycinnamate + D-Glucose (R04998, EC 3.2.1.21). Catalysed by beta-glucosidase: bglX (ECMDS42_1701).
* Acetaldehyde <=> Acetate. Acetaldehyde + NADP+ + H2O <=> Acetate + NADPH + H+ (R00711, EC 1.2.1.-). Catalysed by aldehyde dehydrogenase: aldB (ECMDS42_3025).
* Malonyl-CoA <=> Dodecanoyl-[acyl-carrier protein]. Malonyl-CoA + Acetyl-CoA <=> Dodecanoyl-[acyl-carrier protein] (R11671). Catalysed by 3-oxoacyl-[acyl-carrier protein] reductase: fabG (ECMDS42_0914); enoyl-[acyl-carrier protein] reductase I: fabI (ECMDS42_1086); [acyl-carrier-protein] S-malonyltransferase: fabD.
* L-Aspartate <=> Oxaloacetate. L-Aspartate + 2-Oxoglutarate <=> Oxaloacetate + L-Glutamate (R00355, EC 2.6.1.1). Catalysed by aspartate aminotransferase: aspC.
* Oxaloacetate <=> Phosphoenolpyruvate. ATP + Oxaloacetate <=> ADP + Phosphoenolpyruvate + CO2 (R00341, EC 4.1.1.49). Catalysed by phosphoenolpyruvate carboxykinase (ATP): pck (ECMDS42_2849).
* Phosphoenolpyruvate + Glycerone <=> Pyruvate + Glycerone phosphate (R01012, EC 2.7.1.121). Catalysed by phosphoenolpyruvate---glycerone phosphotransferase subunit DhaK: dhaK (ECMDS42_0987).
* Pyruvate <=> Phosphoenolpyruvate. ATP + Pyruvate + H2O <=> AMP + Phosphoenolpyruvate + Orthophosphate (R00199, EC 2.7.9.2). Catalysed by pyruvate, water dikinase: pps (ECMDS42_1375).
* Pyruvate <=> Phosphoenolpyruvate. ATP + Pyruvate <=> ADP + Phosphoenolpyruvate (R00200, EC 2.7.1.40). Catalysed by pyruvate kinase: pykF (ECMDS42_1347), pykA (ECMDS42_1531).
* Pyruvate <=> Acetyl-CoA. Pyruvate + CoA + NAD+ <=> Acetyl-CoA + CO2 + NADH + H+ (R00209, EC 1.2.1.104). Catalysed by pyruvate dehydrogenase E1 component: aceE (ECMDS42_0105); dihydrolipoyl dehydrogenase: lpd; pyruvate dehydrogenase E2 component (dihydrolipoyllysine-residue acetyltransferase): aceF (ECMDS42_0106).
* 4-Coumarate <=> 4-Hydroxystyrene. 4-Coumarate <=> 4-Hydroxystyrene + CO2 (R02952, EC 4.1.1.102). Catalysed by flavin prenyltransferase: ubiX.
* Sinapyl alcohol <=> Syringyl lignin (R03919, EC 1.11.1.21). Catalysed by catalase-peroxidase: katG (ECMDS42_3380).
* L-Tyrosine <=> 3-(4-Hydroxyphenyl)pyruvate. L-Tyrosine + 2-Oxoglutarate <=> 3-(4-Hydroxyphenyl)pyruvate + L-Glutamate (R00734, EC 2.6.1.1, 2.6.1.57, 2.6.1.9). Catalysed by aspartate aminotransferase: aspC; histidinol-phosphate aminotransferase: hisC; aromatic-amino-acid transaminase: tyrB.
* Coniferyl alcohol <=> Guaiacyl lignin (R02596, EC 1.11.1.21). Catalysed by catalase-peroxidase: katG.
* 4-Coumaryl alcohol <=> p-Hydroxyphenyl lignin (R04007, EC 1.11.1.21). Catalysed by catalase-peroxidase: katG.
* Dimethylallyl diphosphate <=> tRNA containing 6-isopentenyladenosine. Dimethylallyl diphosphate + tRNA adenine <=> Diphosphate + tRNA containing 6-isopentenyladenosine (R01122, EC 2.5.1.75). Catalysed by tRNA dimethylallyltransferase: miaA (ECMDS42_3613).
* Dimethylallyl diphosphate <=> 1-Hydroxy-2-methyl-2-butenyl 4-diphosphate. Dimethylallyl diphosphate + 2 Oxidized ferredoxin + H2O <=> 1-Hydroxy-2-methyl-2-butenyl 4-diphosphate + 2 Reduced ferredoxin + 2 H+ (R08210, EC 1.17.7.4). Catalysed by 4-hydroxy-3-methylbut-2-en-1-yl diphosphate reductase: ispH.
* Menaquinone <=> Menaquinol. Menaquinone + H+ + NADH <=> Menaquinol + NAD+ (R02964, EC 1.6.5.2). Catalysed by NAD(P)H dehydrogenase (quinone): wrbA (ECMDS42_0849); NAD(P)H dehydrogenase (quinone): ytfG (ECMDS42_3653).
* Isochorismate <=> (2S,3S)-2,3-Dihydro-2,3-dihydroxybenzoate. Isochorismate + H2O <=> (2S,3S)-2,3-Dihydro-2,3-dihydroxybenzoate + Pyruvate (R03037, EC 3.3.2.1). Catalysed by bifunctional isochorismate lyase / aryl carrier protein: entB (ECMDS42_0456).
* (2S,3S)-2,3-Dihydro-2,3-dihydroxybenzoate <=> 2,3-Dihydroxybenzoate. (2S,3S)-2,3-Dihydro-2,3-dihydroxybenzoate + NAD+ <=> 2,3-Dihydroxybenzoate + NADH + H+ (R01505, EC 1.3.1.28). Catalysed by 2,3-dihydro-2,3-dihydroxybenzoate dehydrogenase: entA (ECMDS42_0457).
* 2,3-Dihydroxybenzoate <=> Enterochelin. 6 ATP + 3 2,3-Dihydroxybenzoate + 3 L-Serine <=> Enterochelin + 6 AMP + 6 Diphosphate (R07644, EC 6.3.2.14). Catalysed by bifunctional isochorismate lyase / aryl carrier protein: entB; enterobactin synthetase component D / holo-[acyl-carrier protein] synthase: entD (ECMDS42_0443); 2,3-dihydroxybenzoate---[aryl-carrier protein] ligase: entE (ECMDS42_0455); L-serine---[L-seryl-carrier protein] ligase: entF (ECMDS42_0447).
* Phylloquinol <=> Phylloquinone. Phylloquinone + NADH + H+ <=> Phylloquinol + NAD+ (R03816, EC 1.6.5.2). Catalysed by NAD(P)H dehydrogenase (quinone): wrbA; NAD(P)H dehydrogenase (quinone): ytfG.
* L-Valine <=> 3-Methyl-2-oxobutanoic acid. L-Valine + Pyruvate <=> 3-Methyl-2-oxobutanoic acid + L-Alanine (R01215, EC 2.6.1.66). Catalysed by valine--pyruvate aminotransferase: avtA (ECMDS42_3009); alanine-synthesizing transaminase: yfbQ (ECMDS42_1861).
* 2-Oxoglutarate <=> Succinyl-CoA. 2-Oxoglutarate + CoA + NAD+ <=> Succinyl-CoA + CO2 + NADH + H+ (R08549, EC 1.2.1.105). Catalysed by 2-oxoglutarate dehydrogenase E1 component: sucA (ECMDS42_0575); dihydrolipoyl dehydrogenase: lpd; 2-oxoglutarate dehydrogenase E2 component (dihydrolipoamide succinyltransferase): sucB (ECMDS42_0576).
* L-Glutamate <=> 2-Oxoglutarate. 2 L-Glutamate + NADP+ <=> L-Glutamine + 2-Oxoglutarate + NADPH + H+ (R00114, EC 1.4.1.13). Catalysed by glutamate synthase (NADPH) large chain: gltB (ECMDS42_2681); glutamate synthase (NADPH) small chain: gltD (ECMDS42_2682).
* L-Glutamate <=> L-Glutamyl 5-phosphate. ATP + L-Glutamate <=> ADP + L-Glutamyl 5-phosphate (R00239, EC 2.7.2.11). Catalysed by glutamate 5-kinase: proB (ECMDS42_0231).
* L-Glutamate <=> N-Acetyl-L-glutamate. Acetyl-CoA + L-Glutamate <=> CoA + N-Acetyl-L-glutamate (R00259, EC 2.3.1.1). Catalysed by amino-acid N-acetyltransferase: argA (ECMDS42_2324).
* N-Acetyl-L-glutamate <=> N-Acetyl-L-glutamate 5-phosphate. ATP + N-Acetyl-L-glutamate <=> ADP + N-Acetyl-L-glutamate 5-phosphate (R02649, EC 2.7.2.8). Catalysed by acetylglutamate kinase: argB (ECMDS42_3396).
* Uroporphyrinogen I <=> Coproporphyrinogen I. Uroporphyrinogen I <=> Coproporphyrinogen I + 4 CO2 (R04972, EC 4.1.1.37). Catalysed by uroporphyrinogen decarboxylase: hemE.
* Heme <=> Heme O. Heme + H2O + trans,trans-Farnesyl diphosphate <=> Heme O + Diphosphate (R07411, EC 2.5.1.141). Catalysed by heme o synthase: cyoE (ECMDS42_0327).
* 3-Phospho-D-glycerate <=> 3-Phospho-D-glyceroyl phosphate. ATP + 3-Phospho-D-glycerate <=> ADP + 3-Phospho-D-glyceroyl phosphate (R01512, EC 2.7.2.3). Catalysed by phosphoglycerate kinase: pgk (ECMDS42_2426).
* 3-Phospho-D-glycerate <=> 3-Phosphonooxypyruvate. 3-Phospho-D-glycerate + NAD+ <=> 3-Phosphonooxypyruvate + NADH + H+ (R01513, EC 1.1.1.95). Catalysed by D-3-phosphoglycerate dehydrogenase / 2-oxoglutarate reductase: serA (ECMDS42_2413).
* L-Serine <=> Pyruvate. L-Serine <=> Pyruvate + Ammonia (R00220, EC 4.3.1.17, 4.3.1.19). Catalysed by L-serine dehydratase: sdaA (ECMDS42_1488), sdaB (ECMDS42_2302), tdcG (ECMDS42_2580); threonine dehydratase: tdcB (ECMDS42_2585), ilvA (ECMDS42_3210).
* L-Serine <=> O-Phospho-L-serine. O-Phospho-L-serine + H2O <=> L-Serine + Orthophosphate (R00582, EC 3.1.3.3). Catalysed by phosphoserine phosphatase: serB (ECMDS42_3745).
* O-Phospho-L-serine <=> 3-Phosphonooxypyruvate. O-Phospho-L-serine + 2-Oxoglutarate <=> 3-Phosphonooxypyruvate + L-Glutamate (R04173, EC 2.6.1.52). Catalysed by phosphoserine aminotransferase: serC (ECMDS42_0759).
* L-Cystathionine <=> L-Homocysteine. L-Cystathionine + H2O <=> L-Homocysteine + Ammonia + Pyruvate (R01286, EC 4.4.1.13). Catalysed by cysteine-S-conjugate beta-lyase: metC (ECMDS42_2484); cysteine-S-conjugate beta-lyase: malY (ECMDS42_1292).
* L-Homocysteine <=> L-Methionine. 5-Methyltetrahydrofolate + L-Homocysteine <=> Tetrahydrofolate + L-Methionine (R00946, EC 2.1.1.13). Catalysed by 5-methyltetrahydrofolate--homocysteine methyltransferase: metH (ECMDS42_3457).
* 2-(2'-Methylthio)ethylmalic acid <=> 3-(2'-Methylthio)ethylmalic acid (R08620, EC 4.2.1.170). Catalysed by 3-isopropylmalate/(R)-2-methylmalate dehydratase large subunit: leuC.
* 2-Oxo-5-methylthiopentanoic acid <=> Homomethionine. 2-Oxo-5-methylthiopentanoic acid + L-Amino acid <=> Homomethionine + 2-Oxo acid (R08622, EC 2.6.1.-). Catalysed by branched-chain amino acid aminotransferase: ilvE.
* L-Homocysteine <=> L-Methionine. 5-Methyltetrahydropteroyltri-L-glutamate + L-Homocysteine <=> Tetrahydropteroyltri-L-glutamate + L-Methionine (R04405, EC 2.1.1.14). Catalysed by 5-methyltetrahydropteroyltriglutamate--homocysteine methyltransferase: metE (ECMDS42_3269).
* D-Glycerate <=> 2-Phospho-D-glycerate. D-Glycerate + ATP <=> 2-Phospho-D-glycerate + ADP (R08572, EC 2.7.1.165). Catalysed by glycerate 2-kinase: glxK (ECMDS42_0407), garK (ECMDS42_2591).
* 2-Phospho-D-glycerate <=> Phosphoenolpyruvate. 2-Phospho-D-glycerate <=> Phosphoenolpyruvate + H2O (R00658, EC 4.2.1.11). Catalysed by enolase 1/2/3: eno (ECMDS42_2283).
* 2-Phospho-D-glycerate <=> 3-Phospho-D-glycerate (R01518, EC 5.4.2.11, 5.4.2.12). Catalysed by 2,3-bisphosphoglycerate-dependent phosphoglycerate mutase: gpmA (ECMDS42_0605); 2,3-bisphosphoglycerate-independent phosphoglycerate mutase: gpmI (ECMDS42_3046); 2,3-bisphosphoglycerate-dependent phosphoglycerate mutase: ytjC (ECMDS42_3752).
* Ammonia <=> Carbamoyl phosphate. ATP + Ammonia + HCO3- <=> ADP + Carbamoyl phosphate + H2O (R00150, EC 2.7.2.2). Catalysed by carbamate kinase: yahI (ECMDS42_0246), ybcF (ECMDS42_0416), yqeA (ECMDS42_2374).
* Ammonia <=> L-Glutamine. L-Glutamine + H2O <=> L-Glutamate + Ammonia (R00256, EC 3.5.1.2, 6.3.5.5). Catalysed by glutaminase: ybaS (ECMDS42_0384), yneH (ECMDS42_1235); carbamoyl-phosphate synthase large subunit: carB; carbamoyl-phosphate synthase small subunit: carA.
* L-Proline <=> (S)-1-Pyrroline-5-carboxylate. L-Proline + NAD+ <=> (S)-1-Pyrroline-5-carboxylate + NADH + H+ (R01248, EC 1.5.1.2). Catalysed by pyrroline-5-carboxylate reductase: proC (ECMDS42_0286).
* L-Proline <=> (S)-1-Pyrroline-5-carboxylate. L-Proline + NADP+ <=> (S)-1-Pyrroline-5-carboxylate + NADPH + H+ (R01251, EC 1.5.1.2). Catalysed by pyrroline-5-carboxylate reductase: proC.
* L-Proline <=> (S)-1-Pyrroline-5-carboxylate. L-Proline + Quinone <=> (S)-1-Pyrroline-5-carboxylate + Hydroquinone (R01253, EC 1.5.5.2). Catalysed by RHH-type transcriptional regulator, proline utilization regulon repressor / proline dehydrogenase / delta 1-pyrroline-5-carboxylate dehydrogenase: putA (ECMDS42_0859).
* ATP + Glycerol <=> ADP + sn-Glycerol 3-phosphate (R00847, EC 2.7.1.30). Catalysed by glycerol kinase: glpK (ECMDS42_3364).
* Links Glycerol and Glycerone. Glycerol + NAD+ <=> Glycerone + NADH + H+ (R01034, EC 1.1.1.6). Catalysed by glycerol dehydrogenase: gldA (ECMDS42_3383).
* Phosphatidate <=> CDP-diacylglycerol. CDP-diacylglycerol + H2O <=> CMP + Phosphatidate (R01797, EC 3.6.1.26). Catalysed by CDP-diacylglycerol pyrophosphatase: cdh (ECMDS42_3356).
* CDP-diacylglycerol <=> Phosphatidylserine. CDP-diacylglycerol + L-Serine <=> CMP + Phosphatidylserine (R01800, EC 2.7.8.8). Catalysed by CDP-diacylglycerol---serine O-phosphatidyltransferase: pssA (ECMDS42_2130).
* Phosphatidylserine <=> Phosphatidylethanolamine. Phosphatidylserine <=> Phosphatidylethanolamine + CO2 (R02055, EC 4.1.1.65). Catalysed by phosphatidylserine decarboxylase: psd (ECMDS42_3602).
* Phosphatidate <=> CDP-diacylglycerol. CTP + Phosphatidate <=> Diphosphate + CDP-diacylglycerol (R01799, EC 2.7.7.41). Catalysed by phosphatidate cytidylyltransferase: cdsA (ECMDS42_0162).
* Phosphatidate <=> 1-Acyl-sn-glycerol 3-phosphate. Phosphatidate + CoA <=> 1-Acyl-sn-glycerol 3-phosphate + Acyl-CoA (R02241, EC 2.3.1.51). Catalysed by 1-acyl-sn-glycerol-3-phosphate acyltransferase: plsC (ECMDS42_2493).
* 1,2-Diacyl-sn-glycerol <=> Phosphatidate. ATP + 1,2-Diacyl-sn-glycerol <=> ADP + Phosphatidate (R02240, EC 2.7.1.107). Catalysed by diacylglycerol kinase (ATP): dgkA (ECMDS42_3480).
* Phosphatidylcholine <=> (9Z,12Z,15Z)-Octadecatrienoic acid. Phosphatidylcholine + H2O <=> 1-Acyl-sn-glycero-3-phosphocholine + (9Z,12Z,15Z)-Octadecatrienoic acid (R07859, EC 3.1.1.4). Catalysed by phospholipase A1/A2: pldA (ECMDS42_3261).
* Phosphatidylcholine <=> (9Z,12Z,15Z)-Octadecatrienoic acid. Phosphatidylcholine + H2O <=> 2-Acyl-sn-glycero-3-phosphocholine + (9Z,12Z,15Z)-Octadecatrienoic acid (R07860, EC 3.1.1.32). Catalysed by phospholipase A1/A2: pldA.
* ADP <=> ATP. ATP + NDP <=> ADP + Nucleoside triphosphate (R00331, EC 2.7.4.6). Catalysed by nucleoside-diphosphate kinase: ndk (ECMDS42_2061).
* L-Glutamate 5-semialdehyde <=> L-Glutamyl 5-phosphate. L-Glutamate 5-semialdehyde + Orthophosphate + NADP+ <=> L-Glutamyl 5-phosphate + NADPH + H+ (R03313, EC 1.2.1.41). Catalysed by glutamate-5-semialdehyde dehydrogenase: proA (ECMDS42_0232).
* N-Acetyl-L-glutamate 5-semialdehyde <=> N-Acetyl-L-glutamate 5-phosphate. N-Acetyl-L-glutamate 5-semialdehyde + Orthophosphate + NADP+ <=> N-Acetyl-L-glutamate 5-phosphate + NADPH + H+ (R03443, EC 1.2.1.38). Catalysed by N-acetyl-gamma-glutamyl-phosphate reductase: argC (ECMDS42_3395).

The pathway described above: Biosynthesis of secondary metabolites - Escherichia coli K-12 MDS42
KEGG pathway ecok01110
